Glycerophospholipid metabolism in an organism or community that the file does not name
Subsystem of NparisiiERTm1 (maureencarey/paradigm), a genome-scale metabolic model of an organism or community that the file does not name. It holds 53 reactions and 14 genes.
The model file names no subsystems; reactions are grouped by the subsystem or pathway that their identifiers have in BiGG, VMH, KEGG or MetaCyc, so a group may be only a fragment of its pathway.

1. 2-acyl-glycerophospho-glycerol acyltransferase (n-C12:0)
   2-Acyl-sn-glycero-3-phosphoglycerol (n-C12:0) + ATP + Dodecanoate (n-C12:0) -> AMP + Phosphatidylglycerol (didodecanoyl, n-C12:0) + Diphosphate  (cytoplasm)
   Genes: NEPG_02049-t26_1-p1

2. 2-acyl-glycerophospho-glycerol acyltransferase (n-C14:1)
   2-Acyl-sn-glycero-3-phosphoglycerol (n-C14:1) + ATP + Tetradecenoate (n-C14:1) -> AMP + Phosphatidylglycerol (ditetradec-7-enoyl, n-C14:1) + Diphosphate  (cytoplasm)
   Genes: NEPG_02049-t26_1-p1

3. 1-octadecanoyl-sn-glycerol 3-phosphate O-acyltransferase (n-C18:0), EC 2.3.1.51
   1-octadecanoyl-sn-glycerol 3-phosphate + Octadecanoyl-ACP (n-C18:0ACP) -> Acyl carrier protein + 1,2-dioctadecanoyl-sn-glycerol 3-phosphate  (cytoplasm)
   Genes: NEPG_02396-t26_1-p1

4. CDP-diacylglycerol synthetase (n-C18:0), EC 2.7.7.41
   CTP + H+ + 1,2-dioctadecanoyl-sn-glycerol 3-phosphate -> CDP-1,2-dioctadecanoylglycerol + Diphosphate  (cytoplasm)
   Genes: NEPG_00119-t26_1-p1

5. Phosphatidylserine decarboxylase (n-C12:0), EC 4.1.1.65
   H+ + Phosphatidylserine (didodecanoyl, n-C12:0) -> CO2 + Phosphatidylethanolamine (didodecanoyl, n-C12:0)  (cytoplasm)
   Genes: NEPG_02123-t26_1-p1

6. Phosphatidylserine decarboxylase (n-C16:0), EC 4.1.1.65
   H+ + Phosphatidylserine (dihexadecanoyl, n-C16:0) -> CO2 + Phosphatidylethanolamine (dihexadecanoyl, n-C16:0)  (cytoplasm)
   Genes: NEPG_02123-t26_1-p1

7. CDP-diacylglycerol synthetase (18:1(9Z)/16:0)
   CTP + 3 H+ + 1-(9Z)-octadecenoyl,2-hexadecanoyl-sn-glycerol 3-phosphate -> CDP-1-(11Z)-octadecenoyl,2-hexadecanoyl-sn-glycerol + Diphosphate  (cytoplasm)
   Genes: NEPG_00119-t26_1-p1

8. Lysophospholipase (18:0)
   1-Acyl-sn-glycero-3-phosphoethanolamine (n-C18:0) + H2O -> Sn-Glycero-3-phosphoethanolamine + H+ + Octadecanoate (n-C18:0)  (cytoplasm)
   Genes: NEPG_00166-t26_1-p1

9. Glycerophosphodiester phosphodiesterase (Glycerophosphoethanolamine), EC 3.1.4.2, 3.1.4.46
   Sn-Glycero-3-phosphoethanolamine + H2O -> Ethanolamine + Glycerol 3-phosphate + H+  (cytoplasm)
   Genes: NEPG_01002

10. Ethanolamine kinase, EC 2.7.1.82
   ATP + Ethanolamine -> ADP + Ethanolamine phosphate + H+  (cytoplasm)
   Genes: NEPG_01727

11. Phosphoethanolamine cytidyltransferase, EC 2.7.7.14
   CTP + Ethanolamine phosphate + H+ -> CDPethanolamine + Diphosphate  (cytoplasm)
   Genes: NEPG_02401-t26_1-p1

12. CDP-ethanolamine: diacylglycerol ethanolamine phosphotransferase (18:0/18:1(9Z))
   1,2-Diacyl-sn-glycerol (1-octadecanoyl,2-(9Z)-octadecenoyl, 18:0/18:1(9Z)) + CDPethanolamine -> CMP + H+ + Phosphatidylethanolamine (18:0/18:1(9Z))  (cytoplasm)
   Genes: NEPG_00430-t26_1-p1

13. CDP-ethanolamine: diacylglycerol ethanolamine phosphotransferase (18:1(11Z)/18:1(9Z))
   1,2-Diacyl-sn-glycerol (1-(11Z)-octadecenoyl,2-(9Z)-octadecenoyl, 18:1(11Z)/18:1(9Z)) + CDPethanolamine -> CMP + H+ + Phosphatidylethanolamine (18:1(11Z)/18:1(9Z))  (cytoplasm)
   Genes: NEPG_00430-t26_1-p1

14. CDP-ethanolamine: diacylglycerol ethanolamine phosphotransferase (18:1(9Z)/18:1(9Z))
   1,2-Diacyl-sn-glycerol (1,2-di-(9Z)-octadecenoyl, 18:1(9Z)/18:1(9Z)) + CDPethanolamine -> CMP + H+ + Phosphatidylethanolamine (18:1(9Z)/18:1(9Z))  (cytoplasm)
   Genes: NEPG_00430-t26_1-p1

15. Glycerol 3 phosphate dehydrogenase  menaquinone 7
   Glycerol 3-phosphate + Menaquinone 7 -> Dihydroxyacetone phosphate + Menaquinol 7  (cytoplasm)
   Genes: NEPG_01778-t26_1-p1

16. Glycerol 3 phosphate dehydrogenase  NAD, EC 1.1.1.94, 1.1.1.8
   Dihydroxyacetone phosphate + H+ + NADH -> Glycerol 3-phosphate + NAD+  (cytoplasm)
   Genes: NEPG_02124-t26_1-p1

17. Glycerol-3-phosphate oxidase, EC 1.1.3.21
   Dihydroxyacetone phosphate + Hydrogen peroxide -> Glycerol 3-phosphate + O2  (cytoplasm)
   Genes: NEPG_01778-t26_1-p1

18. 2-acyl-glycerophospho-glycerol acyltransferase (n-C18:0)
   2-Acyl-sn-glycero-3-phosphoglycerol (n-C18:0) + ATP + Octadecanoate (n-C18:0) -> AMP + Phosphatidylglycerol (dioctadecanoyl, n-C18:0) + Diphosphate  (cytoplasm)
   Genes: NEPG_02049-t26_1-p1

19. 2-acyl-glycerophospho-ethanolamine acyltransferase (n-C18:0), EC 2.3.1.40
   2-Acyl-sn-glycero-3-phosphoethanolamine (n-C18:0) + ATP + Octadecanoate (n-C18:0) -> AMP + Phosphatidylethanolamine (dioctadecanoyl, n-C18:0) + Diphosphate  (cytoplasm)
   Genes: NEPG_02049-t26_1-p1

20. Lysophospholipase (18:1(9Z))
   1-Acyl-sn-glycero-3-phosphoethanolamine (18:1(9Z)) + H2O -> Sn-Glycero-3-phosphoethanolamine + H+ + Octadecenoate (18:1(9Z))  (cytoplasm)
   Genes: NEPG_00166-t26_1-p1

21. 2-acyl-glycerophospho-ethanolamine acyltransferase (n-C14:0)
   2-Acyl-sn-glycero-3-phosphoethanolamine (n-C14:0) + ATP + Tetradecanoate (n-C14:0) -> AMP + Phosphatidylethanolamine (ditetradecanoyl, n-C14:0) + Diphosphate  (cytoplasm)
   Genes: NEPG_02049-t26_1-p1

22. 2-acyl-glycerophospho-ethanolamine acyltransferase (n-C16:0), EC 2.3.1.40
   2-Acyl-sn-glycero-3-phosphoethanolamine (n-C16:0) + ATP + Hexadecanoate (n-C16:0) -> AMP + Phosphatidylethanolamine (dihexadecanoyl, n-C16:0) + Diphosphate  (cytoplasm)
   Genes: NEPG_02049-t26_1-p1

23. 2-acyl-glycerophospho-glycerol acyltransferase (n-C16:1)
   2-Acyl-sn-glycero-3-phosphoglycerol (n-C16:1) + ATP + Hexadecenoate (n-C16:1) -> AMP + Phosphatidylglycerol (dihexadec-9-enoyl, n-C16:1) + Diphosphate  (cytoplasm)
   Genes: NEPG_02049-t26_1-p1

24. CDP-diacylglycerol synthetase (n-C14:1), EC 2.7.7.41
   CTP + H+ + 1,2-ditetradec-7-enoyl-sn-glycerol 3-phosphate -> CDP-1,2-ditetradec-7-enoylglycerol + Diphosphate  (cytoplasm)
   Genes: NEPG_00119-t26_1-p1

25. Phosphatidylserine decarboxylase (n-C14:0)
   H+ + Phosphatidylserine (ditetradecanoyl, n-C14:0) -> CO2 + Phosphatidylethanolamine (ditetradecanoyl, n-C14:0)  (cytoplasm)
   Genes: NEPG_02123-t26_1-p1

26. Phosphatidylserine decarboxylase (n-C14:1)
   H+ + Phosphatidylserine (ditetradec-7-enoyl, n-C14:1) -> CO2 + Phosphatidylethanolamine (ditetradec-7-enoyl, n-C14:1)  (cytoplasm)
   Genes: NEPG_02123-t26_1-p1

27. Phosphatidylserine decarboxylase (n-C16:1), EC 4.1.1.65
   H+ + Phosphatidylserine (dihexadec-9-enoyl, n-C16:1) -> CO2 + Phosphatidylethanolamine (dihexadec-9enoyl, n-C16:1)  (cytoplasm)
   Genes: NEPG_02123-t26_1-p1

28. 2-acyl-glycerophospho-ethanolamine acyltransferase (n-C14:1)
   2-Acyl-sn-glycero-3-phosphoethanolamine (n-C14:1) + ATP + Tetradecenoate (n-C14:1) -> AMP + Phosphatidylethanolamine (ditetradec-7-enoyl, n-C14:1) + Diphosphate  (cytoplasm)
   Genes: NEPG_02049-t26_1-p1

29. 2-acyl-glycerophospho-glycerol acyltransferase (n-C16:0)
   2-Acyl-sn-glycero-3-phosphoglycerol (n-C16:0) + ATP + Hexadecanoate (n-C16:0) -> AMP + Phosphatidylglycerol (dihexadecanoyl, n-C16:0) + Diphosphate  (cytoplasm)
   Genes: NEPG_02049-t26_1-p1

30. 1-hexadec-7-enoyl-sn-glycerol 3-phosphate O-acyltransferase (n-C16:1), EC 2.3.1.51
   1-hexadec-9-enoyl-sn-glycerol 3-phosphate + Cis-hexadec-9-enoyl-[acyl-carrier protein] (n-C16:1) -> Acyl carrier protein + 1,2-dihexadec-9-enoyl-sn-glycerol 3-phosphate  (cytoplasm)
   Genes: NEPG_02396-t26_1-p1

31. CDP-diacylglycerol synthetase (n-C16:1), EC 2.7.7.41
   CTP + H+ + 1,2-dihexadec-9-enoyl-sn-glycerol 3-phosphate -> CDP-1,2-dihexadec-9-enoylglycerol + Diphosphate  (cytoplasm)
   Genes: NEPG_00119-t26_1-p1

32. Phosphatidylserine decarboxylase (n-C18:1), EC 4.1.1.65
   H+ + Phosphatidylserine (dioctadec-11-enoyl, n-C18:1) -> CO2 + Phosphatidylethanolamine (dioctadec-11-enoyl, n-C18:1)  (cytoplasm)
   Genes: NEPG_02123-t26_1-p1

33. Choline phosphate cytididyltransferase, EC 2.7.7.15
   Choline phosphate + CTP + H+ -> CDPcholine + Diphosphate  (cytoplasm)
   Genes: NEPG_02401-t26_1-p1

34. CDP-diacylglycerol synthetase (18:1(11Z)/16:0)
   CTP + 3 H+ + 1-(11Z)-octadecenoyl,2-hexadecanoyl-sn-glycerol 3-phosphate -> CDP-1-(9Z)-octadecenoyl,2-hexadecanoyl-sn-glycerol + Diphosphate  (cytoplasm)
   Genes: NEPG_00119-t26_1-p1

35. Lysophospholipase (18:1(11Z))
   1-Acyl-sn-glycero-3-phosphoethanolamine (18:1(11Z)) + H2O -> Sn-Glycero-3-phosphoethanolamine + H+ + Octadecenoate (n-C18:1)  (cytoplasm)
   Genes: NEPG_00166-t26_1-p1

36. 2-acyl-glycerophospho-ethanolamine acyltransferase (n-C18:1)
   2-Acyl-sn-glycero-3-phosphoethanolamine (n-C18:1) + ATP + Octadecenoate (n-C18:1) -> AMP + Phosphatidylethanolamine (dioctadec-11-enoyl, n-C18:1) + Diphosphate  (cytoplasm)
   Genes: NEPG_02049-t26_1-p1

37. 2-acyl-glycerophospho-glycerol acyltransferase (n-C18:1)
   2-Acyl-sn-glycero-3-phosphoglycerol (n-C18:1) + ATP + Octadecenoate (n-C18:1) -> AMP + Phosphatidylglycerol (dioctadec-11-enoyl, n-C18:1) + Diphosphate  (cytoplasm)
   Genes: NEPG_02049-t26_1-p1

38. Lysophospholipase (18:2(9Z,12Z))
   1-Acyl-sn-glycero-3-phosphoethanolamine (18:2(9Z,12Z)) + H2O -> Sn-Glycero-3-phosphoethanolamine + H+ + Linoleic acid (all cis C18:2) n-6  (cytoplasm)
   Genes: NEPG_00166-t26_1-p1

39. 2-acyl-glycerophospho-ethanolamine acyltransferase (n-C12:0)
   2-Acyl-sn-glycero-3-phosphoethanolamine (n-C12:0) + ATP + Dodecanoate (n-C12:0) -> AMP + Phosphatidylethanolamine (didodecanoyl, n-C12:0) + Diphosphate  (cytoplasm)
   Genes: NEPG_02049-t26_1-p1

40. 2-acyl-glycerophospho-ethanolamine acyltransferase (n-C16:1)
   2-Acyl-sn-glycero-3-phosphoethanolamine (n-C16:1) + ATP + Hexadecenoate (n-C16:1) -> AMP + Phosphatidylethanolamine (dihexadec-9enoyl, n-C16:1) + Diphosphate  (cytoplasm)
   Genes: NEPG_02049-t26_1-p1

41. 2-acyl-glycerophospho-glycerol acyltransferase (n-C14:0)
   2-Acyl-sn-glycero-3-phosphoglycerol (n-C14:0) + ATP + Tetradecanoate (n-C14:0) -> AMP + Phosphatidylglycerol (ditetradecanoyl, n-C14:0) + Diphosphate  (cytoplasm)
   Genes: NEPG_02049-t26_1-p1

42. 1-tetradecanoyl-sn-glycerol 3-phosphate O-acyltransferase (n-C12:0), EC 2.3.1.51
   1-dodecanoyl-sn-glycerol 3-phosphate + Dodecanoyl-ACP (n-C12:0ACP) -> Acyl carrier protein + 1,2-didodecanoyl-sn-glycerol 3-phosphate  (cytoplasm)
   Genes: NEPG_02396-t26_1-p1

43. CDP-diacylglycerol synthetase (n-C12:0), EC 2.7.7.41
   CTP + H+ + 1,2-didodecanoyl-sn-glycerol 3-phosphate -> CDP-1,2-didodecanoylglycerol + Diphosphate  (cytoplasm)
   Genes: NEPG_00119-t26_1-p1

44. 1-tetradecanoyl-sn-glycerol 3-phosphate O-acyltransferase (n-C14:0), EC 2.3.1.51
   1-tetradecanoyl-sn-glycerol 3-phosphate + Myristoyl-ACP (n-C14:0ACP) -> Acyl carrier protein + 1,2-ditetradecanoyl-sn-glycerol 3-phosphate  (cytoplasm)
   Genes: NEPG_02396-t26_1-p1

45. CDP-diacylglycerol synthetase (n-C14:0), EC 2.7.7.41
   CTP + H+ + 1,2-ditetradecanoyl-sn-glycerol 3-phosphate -> CDP-1,2-ditetradecanoylglycerol + Diphosphate  (cytoplasm)
   Genes: NEPG_00119-t26_1-p1

46. 1-hexadecanoyl-sn-glycerol 3-phosphate O-acyltransferase (n-C16:0), EC 2.3.1.51
   1-hexadecanoyl-sn-glycerol 3-phosphate + Palmitoyl-ACP (n-C16:0ACP) -> Acyl carrier protein + 1,2-dihexadecanoyl-sn-glycerol 3-phosphate  (cytoplasm)
   Genes: NEPG_02396-t26_1-p1

47. CDP-diacylglycerol synthetase (n-C16:0), EC 2.7.7.41
   CTP + H+ + 1,2-dihexadecanoyl-sn-glycerol 3-phosphate -> CDP-1,2-dihexadecanoylglycerol + Diphosphate  (cytoplasm)
   Genes: NEPG_00119-t26_1-p1

48. 1-octadec-7-enoyl-sn-glycerol 3-phosphate O-acyltransferase (n-C18:1), EC 2.3.1.51
   1-octadec-11-enoyl-sn-glycerol 3-phosphate + Cis-octadec-11-enoyl-[acyl-carrier protein] (n-C18:1) -> Acyl carrier protein + 1,2-dioctadec-11-enoyl-sn-glycerol 3-phosphate  (cytoplasm)
   Genes: NEPG_02396-t26_1-p1

49. CDP-diacylglycerol synthetase (n-C18:1), EC 2.7.7.41
   CTP + H+ + 1,2-dioctadec-11-enoyl-sn-glycerol 3-phosphate -> CDP-1,2-dioctadec-11-enoylglycerol + Diphosphate  (cytoplasm)
   Genes: NEPG_00119-t26_1-p1

50. Phosphatidylserine decarboxylase (n-C18:0), EC 4.1.1.65
   H+ + Phosphatidylserine (dioctadecanoyl, n-C18:0) -> CO2 + Phosphatidylethanolamine (dioctadecanoyl, n-C18:0)  (cytoplasm)
   Genes: NEPG_02123-t26_1-p1

51. Phosphatidylinositol synthase (Homo sapiens), EC 2.7.8.11
   CDP-diacylglycerol(2-) + Myo-Inositol -> CMP + H+ + 1-phosphatidyl-1D-myo-inositol(1-)  (cytoplasm)
   Genes: NEPG_00667

52. Phosphatidylinositol 4-kinase, EC 2.7.1.67
   ATP + 1-phosphatidyl-1D-myo-inositol(1-) -> ADP + H+ + 1-phosphatidyl-1D-myo-inositol 4-phosphate(3-)  (cytoplasm)
   Genes: NEPG_01796 or NEPG_02492

53. Glycerophosphodiester phosphodiesterase (Glycerophosphoserine), EC 3.1.4.46
   Glycerophosphoserine + H2O -> Glycerol 3-phosphate + H+ + L-Serine  (cytoplasm)

Genes: NEPG_02049-t26_1-p1, NEPG_02396-t26_1-p1, NEPG_00119-t26_1-p1, NEPG_02123-t26_1-p1, NEPG_00430-t26_1-p1, NEPG_00166-t26_1-p1, NEPG_01778-t26_1-p1, NEPG_02401-t26_1-p1, NEPG_02124-t26_1-p1, NEPG_00667, NEPG_01002, NEPG_01727, NEPG_01796, NEPG_02492